2026093.4 (emmamglass/Gardnerella_Pangenome): Glutathione metabolism
Organism: Bifidobacteriaceae bacterium NR016
3 reactions and 3 genes.
The model file names no subsystems; reactions are grouped by the subsystem or pathway that their identifiers have in BiGG, VMH, KEGG or MetaCyc, so a group may be only a fragment of its pathway.
The model names genes by KEGG entries, such as gvg:HMPREF0421_21190. These are probably homologs, not this organism's own genes.

1. Cytosol Aminopeptidase (rxn31689_c), EC 3.4.11.1, 3.4.11.2, 3.4.11.23
   R-S-Cysteinylglycine + H2O <=> R-S-Alanine + Glycine  (cytosol)
   Genes: gvg:HMPREF0421_21190 or gva:HMPREF0424_1149

2. L-cysteinylglycine dipeptidase (rxn32991_c), EC 3.4.11.1, 3.4.11.2, 3.4.11.23
   Cys-Gly + H2O <=> L-Cysteine + Glycine  (cytosol)
   Genes: gvg:HMPREF0421_21190 or gva:HMPREF0424_1149

3. S-adenosylmethioninamine:cadaverine 3-aminopropyltransferase (rxn12049_c), EC 2.5.1.16
   Cadaverine + S-Adenosylmethioninamine <=> Aminopropylcadaverine + H+ + 5-Methylthioadenosine  (cytosol)
   Genes: dat:HRM2_06250